filtered-Reactions.tbl (DriesClose/Validation-PaRMMoSaHN): UDP-alpha-D-galactose biosynthesis
Organism: an organism or community that the file does not name
3 reactions and 1 gene.

- UDP-glucose <=> UDP-galactose in the cytosol. UDPglucose 4-epimerase (EC 5.1.3.2), encoded by KDHFCO_11600.
- UDP-N-acetylglucosamine <=> UDP-N-acetyl-D-galactosamine in the cytosol. UDP-N-acetyl-D-glucosamine 4-epimerase (EC 5.1.3.2), encoded by KDHFCO_11600.
- dTDPglucose <=> dTDP-galactose in the cytosol. dTDPglucose 4-epimerase (EC 5.1.3.2), encoded by KDHFCO_11600.